Glycolysis / Gluconeogenesis in Streptococcus sp. FDAARGOS_521
Subsystem of 2420309.3 (emmamglass/PATHGENN), a genome-scale metabolic model of Streptococcus sp. FDAARGOS_521. It holds 27 reactions and 39 genes.
The model file names no subsystems; reactions are grouped by the subsystem or pathway that their identifiers have in BiGG, VMH, KEGG or MetaCyc, so a group may be only a fragment of its pathway.
The model names genes by KEGG entries, such as sag:SAG0471. These are probably homologs, not this organism's own genes.

1. ATP:alpha-D-glucose 6-phosphotransferase (rxn38359_c), EC 2.7.1.1, 2.7.1.2
   ALPHA-D-GLUCOSE + ATP <-> 6-O-phosphonato-alpha-D-glucopyranose + ADP + H+  (cytosol)
   Genes: sag:SAG0471 or fmo:C4N19_01680 or myl:C3E77_01360

2. RXN-6182 (rxn38399_c), EC 5.3.1.9
   6-O-phosphonato-alpha-D-glucopyranose <-> 6-O-phosphonato-beta-D-fructofuranose  (cytosol)
   Genes: eio:H9L01_02140 or sag:SAG0402

3. 6-phosphofructokinase (rxn38004_c), EC 2.7.1.11
   ATP + 6-O-phosphonato-beta-D-fructofuranose <-> 1,6-di-O-phosphonato-beta-D-fructofuranose + ADP + H+  (cytosol)
   Genes: sag:SAG0940

4. 1,6-Diphosphofructose aldolase (rxn38097_c), EC 4.1.2.13
   1,6-di-O-phosphonato-beta-D-fructofuranose <-> Glycerone-phosphate + Glyceraldehyde3-phosphate  (cytosol)
   Genes: sag:SAG0127

5. Triosephosphate Isomerase (rxn33035_c), EC 5.3.1.1
   Glyceraldehyde3-phosphate <-> Glycerone-phosphate  (cytosol)
   Genes: sag:SAG0763

6. 3-phosphoglyceraldehyde dehydrogenase (rxn38113_c), EC 1.2.1.12, 1.2.1.59
   Glyceraldehyde3-phosphate + NAD + Phosphate <-> 1,3-Bisphospho-D-glycerate + NADH + H+  (cytosol)
   Genes: sag:SAG1768

7. 3-PGK (rxn38257_c), EC 2.7.2.3
   ATP + 3-Phosphoglycerate <-> ADP + 1,3-Bisphospho-D-glycerate  (cytosol)
   Genes: dsd:GD606_04755 or stg:MGAS15252_1445

8. D-glyceraldehyde 3-phosphate:NADP+ oxidoreductase (rxn00779_c), EC 1.2.1.9
   H2O + NADP + Glyceraldehyde3-phosphate <-> NADPH + 2 H+ + 3-Phosphoglycerate  (cytosol)
   Genes: sag:SAG0823

9. 2-Phospho-D-glycerate 2,3-phosphomutase (rxn35234_c), EC 5.4.2.1, 5.4.2.11, 5.4.2.12
   3-Phosphoglycerate <-> 2-Phospho-D-glycerate  (cytosol)
   Genes: fsm:CCS41_04070 or sag:SAG0764

10. 14-3-2-protein (rxn37953_c), EC 4.2.1.11
   2-Phospho-D-glycerate <-> H2O + Phosphoenolpyruvate  (cytosol)
   Genes: sag:SAG0628

11. ATP:pyruvate 2-O-phosphotransferase (rxn35242_c), EC 2.7.1.40
   ADP + Phosphoenolpyruvate + H+ <-> ATP + Pyruvate  (cytosol)
   Genes: sag:SAG0941

12. (S)-Lactate:NAD+ oxidoreductase (rxn34240_c), EC 1.1.1.27
   L-Lactate + NAD <-> NADH + Pyruvate + H+  (cytosol)
   Genes: sag:SAG0128 or sag:SAG0959

13. pyruvate dehydrogenase E1 component alpha subunit (rxn31361_c), EC 1.2.4.1, 2.2.1.6, 4.1.1.1
   Pyruvate + TPP + H+ -> 2-Hydroxyethyl-ThPP + CO2  (cytosol)
   Genes: sag:SAG0879 or sag:SAG1192 or sag:SAG0878

14. 2-(alpha-Hydroxyethyl)thiamine diphosphate:lipoamide (rxn34254_c), EC 1.2.4.1
   Lipoamide + 2-Hydroxyethyl-ThPP <-> TPP + S-Acetyldihydrolipoamide  (cytosol)
   Genes: sag:SAG0879 or sag:SAG0878

15. DIHYDLIPACETRANS-RXN (rxn38077_c), EC 2.3.1.12
   Dihydrolipoamide + Acetyl-CoA <-> S-Acetyldihydrolipoamide + CoA  (cytosol)
   Genes: sag:SAG0880

16. D-fructose 1,6-diphosphatase (rxn30665_c), EC 3.1.3.11
   H2O + 1,6-di-O-phosphonato-beta-D-fructofuranose <-> Phosphate + 6-O-phosphonato-beta-D-fructofuranose  (cytosol)
   Genes: sag:SAG0516

17. Enzyme N6-(Dihydrolipoyl)Lysine:Nad+ Oxidoreductase; Dihydrolipoyl Dehydrogenase (rxn31329_c), EC 1.8.1.4
   Dihydrolipoamide-E + NAD <-> Enzyme N6-(lipoyl)lysine + NADH + H+  (cytosol)
   Genes: oih:OB1415 or ckn:Calkro_1927 or sag:SAG0881

18. ALCOHOL-DEHYDROG-RXN (rxn38034_c), EC 1.1.1.1, 1.1.1.71
   Ethanol + NAD <-> NADH + H+ + Acetaldehyde  (cytosol)
   Genes: sag:SAG0053 or std:SPPN_10495 or sag:SAG0428 or sag:SAG0054

19. Phosphoglucomutase (rxn33867_c), EC 5.4.2.2, 5.4.2.5
   Glucose-1-phosphate <-> D-glucose-6-phosphate  (cytosol)
   Genes: stur:STURON_00823 or san:gbs1100

20. Glucose-6-Phosphate Isomerase (rxn34220_c), EC 5.1.3.15, 5.3.1.9
   D-glucose-6-phosphate <-> beta-D-Glucose 6-phosphate  (cytosol)
   Genes: splb:SFPGR_17730 or eio:H9L01_02140 or sag:SAG0402

21. Glucokinase (rxn33404_c), EC 2.7.1.1, 2.7.1.2
   beta-D-Glucose + ATP <-> beta-D-Glucose 6-phosphate + ADP + H+  (cytosol)
   Genes: sag:SAG0471 or fmo:C4N19_01680 or myl:C3E77_01360

22. Salicin 6-phosphate glucohydrolase (rxn03482_c), EC 3.2.1.86
   Salicin-6P + H2O <-> Saligenin + beta-D-Glucose 6-phosphate  (cytosol)
   Genes: sof:NCTC11214_02786 or sag:SAG0791 or sagn:W903_1187

23. Arbutin 6-phosphate glucohydrolase (rxn03481_c), EC 3.2.1.86
   Arbutin-6P + H2O <-> Quinol + beta-D-Glucose 6-phosphate  (cytosol)
   Genes: sof:NCTC11214_02786 or sag:SAG0791 or sagn:W903_1187

24. Glucose-6-Phosphate Isomerase (rxn33486_c), EC 5.3.1.9
   beta-D-Glucose 6-phosphate <-> D-fructose-6-phosphate  (cytosol)
   Genes: eio:H9L01_02140 or sag:SAG0402

25. Aldose 1-epimerase (rxn34185_c), EC 5.1.3.3
   D-Glucose <-> beta-D-Glucose  (cytosol)
   Genes: ssv:SSU98_0443 or cga:Celgi_3056

26. Protein-N(pai)-phosphohistidine:sugar N(pai)-phosphotransferase (rxn06860_c), EC 2.7.1.69
   Ursin + Protein N-pros-phosphohistidine <-> Arbutin-6P + Protein histidine  (cytosol)
   Genes: cbei:LF65_00757

27. Protein-N(pai)-phosphohistidine:sugar N(pai)-phosphotransferase (rxn06678_c), EC 2.7.1.69
   Salicin + Protein N-pros-phosphohistidine <-> Salicin-6P + Protein histidine  (cytosol)
   Genes: cbei:LF65_00757